model_with_databases_subs (diCenzo-Lab/011_2023_Soybean_FBA): Phenylpropanoid biosynthesis rn00941 Flavonoid biosynthesis rn00945 Stilbenoid, diarylheptanoid and gingerol biosynthesis rn01100 Metabolic pathways rn01110 Biosynthesis of secondary metabolites MODULE M00039 Monolignol biosynthesis, phenylalanine/tyrosine => monolignol
Organism: an organism or community that the file does not name
6 reactions and 122 genes.

1. Leave R 2.3.1.133-RXN c (Leave_MNXR107491_c)
   Leave_P-COUMAROYL-COA + Leave_SHIKIMATE → Leave_CO-A + Leave_CPD-412  (cytosol)
   Genes: Leave_GN7V-58092 or Leave_GN7V-57698 or Leave_GN7V-55372 or Leave_GN7V-50370 or Leave_GN7V-43990 or Leave_GN7V-64351 or Leave_GN7V-61876 or Leave_GN7V-49808 or Leave_GN7V-56075 or Leave_GN7V-55278 or Leave_GN7V-60590 or Leave_GN7V-42848 or Leave_GN7V-44519 or Leave_GN7V-53575 or Leave_GN7V-41728 or Leave_GN7V-41140 or Leave_GN7V-52180 or Leave_GN7V-63044 or Leave_GN7V-44942 or Leave_GN7V-56656 or Leave_GN7V-52217 or Leave_GN7V-44461 or Leave_GN7V-56294 or Leave_GN7V-43907 or Leave_GN7V-55858 or Leave_GN7V-49708 or Leave_GN7V-43366 or Leave_GN7V-42892 or Leave_GN7V-54892 or Leave_GN7V-63725 or Leave_GN7V-41725 or Leave_GN7V-47742 or Leave_GN7V-59236 or Leave_GN7V-61678 or Leave_GN7V-40812 or Leave_GN7V-40809 or Leave_GN7V-52789 or Leave_GN7V-52687 or Leave_GN7V-52645 or Leave_GN7V-64695 or Leave_GN7V-65136 or Leave_GN7V-65910

2. Leave R RXN-2621 c (Leave_MNXR111072_c)
   Leave_CAFFEOYLSHIKIMATE + Leave_CO-A → Leave_CAFFEOYL-COA + Leave_SHIKIMATE  (cytosol)
   Genes: Leave_GN7V-50252 or Leave_GN7V-49506 or Leave_GN7V-42143 or Leave_GN7V-65689 or Leave_GN7V-67106

3. Leave R CAFFEOYL-COA-O-METHYLTRANSFERASE-RXN c (Leave_MNXR107243_c)
   Leave_CAFFEOYL-COA + Leave_S-ADENOSYLMETHIONINE → Leave_ADENOSYL-HOMO-CYS + Leave_FERULOYL-COA + Leave_PROTON  (cytosol)
   Genes: Leave_GN7V-62489 or Leave_GN7V-66006 or Leave_GN7V-43417 or Leave_GN7V-44088 or Leave_GN7V-49716 or Leave_GN7V-55094 or Leave_GN7V-55471 or Leave_GN7V-56146 or Leave_GN7V-56670 or Leave_GN7V-58831 or Leave_GN7V-60969 or Leave_GN7V-61761 or Leave_GN7V-62361 or Leave_GN7V-63765

4. Root R 2.3.1.133-RXN c (Root_MNXR107491_c)
   Root_P-COUMAROYL-COA + Root_SHIKIMATE → Root_CO-A + Root_CPD-412  (cytosol)
   Genes: Root_GN7V-58092 or Root_GN7V-57698 or Root_GN7V-55372 or Root_GN7V-50370 or Root_GN7V-43990 or Root_GN7V-64351 or Root_GN7V-61876 or Root_GN7V-49808 or Root_GN7V-56075 or Root_GN7V-55278 or Root_GN7V-60590 or Root_GN7V-42848 or Root_GN7V-44519 or Root_GN7V-53575 or Root_GN7V-41728 or Root_GN7V-41140 or Root_GN7V-52180 or Root_GN7V-63044 or Root_GN7V-44942 or Root_GN7V-56656 or Root_GN7V-52217 or Root_GN7V-44461 or Root_GN7V-56294 or Root_GN7V-43907 or Root_GN7V-55858 or Root_GN7V-49708 or Root_GN7V-43366 or Root_GN7V-42892 or Root_GN7V-54892 or Root_GN7V-63725 or Root_GN7V-41725 or Root_GN7V-47742 or Root_GN7V-59236 or Root_GN7V-61678 or Root_GN7V-40812 or Root_GN7V-40809 or Root_GN7V-52789 or Root_GN7V-52687 or Root_GN7V-52645 or Root_GN7V-64695 or Root_GN7V-65136 or Root_GN7V-65910

5. Root R RXN-2621 c (Root_MNXR111072_c)
   Root_CAFFEOYLSHIKIMATE + Root_CO-A → Root_CAFFEOYL-COA + Root_SHIKIMATE  (cytosol)
   Genes: Root_GN7V-50252 or Root_GN7V-49506 or Root_GN7V-42143 or Root_GN7V-65689 or Root_GN7V-67106

6. Root R CAFFEOYL-COA-O-METHYLTRANSFERASE-RXN c (Root_MNXR107243_c)
   Root_CAFFEOYL-COA + Root_S-ADENOSYLMETHIONINE → Root_ADENOSYL-HOMO-CYS + Root_FERULOYL-COA + Root_PROTON  (cytosol)
   Genes: Root_GN7V-62489 or Root_GN7V-66006 or Root_GN7V-43417 or Root_GN7V-44088 or Root_GN7V-49716 or Root_GN7V-55094 or Root_GN7V-55471 or Root_GN7V-56146 or Root_GN7V-56670 or Root_GN7V-58831 or Root_GN7V-60969 or Root_GN7V-61761 or Root_GN7V-62361 or Root_GN7V-63765

Genes: Leave_GN7V-58092, Leave_GN7V-57698, Leave_GN7V-55372, Leave_GN7V-50370, Leave_GN7V-43990, Leave_GN7V-64351, Leave_GN7V-61876, Leave_GN7V-49808, Leave_GN7V-56075, Leave_GN7V-55278, Leave_GN7V-60590, Leave_GN7V-42848, Leave_GN7V-44519, Leave_GN7V-53575, Leave_GN7V-41728, Leave_GN7V-41140, Leave_GN7V-52180, Leave_GN7V-63044, Leave_GN7V-44942, Leave_GN7V-56656, Leave_GN7V-52217, Leave_GN7V-44461, Leave_GN7V-56294, Leave_GN7V-43907, Leave_GN7V-55858, Leave_GN7V-49708, Leave_GN7V-43366, Leave_GN7V-42892, Leave_GN7V-54892, Leave_GN7V-63725, Leave_GN7V-41725, Leave_GN7V-47742, Leave_GN7V-59236, Leave_GN7V-61678, Leave_GN7V-40812, Leave_GN7V-40809, Leave_GN7V-52789, Leave_GN7V-52687, Leave_GN7V-52645, Leave_GN7V-64695, Leave_GN7V-65136, Leave_GN7V-65910, Leave_GN7V-62489, Leave_GN7V-66006, Leave_GN7V-43417, Leave_GN7V-44088, Leave_GN7V-49716, Leave_GN7V-55094, Leave_GN7V-55471, Leave_GN7V-56146, Leave_GN7V-56670, Leave_GN7V-58831, Leave_GN7V-60969, Leave_GN7V-61761, Leave_GN7V-62361, Leave_GN7V-63765, Leave_GN7V-50252, Leave_GN7V-49506, Leave_GN7V-42143, Leave_GN7V-65689, Leave_GN7V-67106, Root_GN7V-58092, Root_GN7V-57698, Root_GN7V-55372, Root_GN7V-50370, Root_GN7V-43990, Root_GN7V-64351, Root_GN7V-61876, Root_GN7V-49808, Root_GN7V-56075, Root_GN7V-55278, Root_GN7V-60590, Root_GN7V-42848, Root_GN7V-44519, Root_GN7V-53575, Root_GN7V-41728, Root_GN7V-41140, Root_GN7V-52180, Root_GN7V-63044, Root_GN7V-44942, Root_GN7V-56656, Root_GN7V-52217, Root_GN7V-44461, Root_GN7V-56294, Root_GN7V-43907, Root_GN7V-55858, Root_GN7V-49708, Root_GN7V-43366, Root_GN7V-42892, Root_GN7V-54892, Root_GN7V-63725, Root_GN7V-41725, Root_GN7V-47742, Root_GN7V-59236, Root_GN7V-61678, Root_GN7V-40812, Root_GN7V-40809, Root_GN7V-52789, Root_GN7V-52687, Root_GN7V-52645, Root_GN7V-64695, Root_GN7V-65136, Root_GN7V-65910, Root_GN7V-62489, Root_GN7V-66006, Root_GN7V-43417, Root_GN7V-44088, Root_GN7V-49716, Root_GN7V-55094, Root_GN7V-55471, Root_GN7V-56146, Root_GN7V-56670, Root_GN7V-58831, Root_GN7V-60969, Root_GN7V-61761, Root_GN7V-62361, Root_GN7V-63765, Root_GN7V-50252, Root_GN7V-49506, Root_GN7V-42143, Root_GN7V-65689, Root_GN7V-67106